364317.0 (lanl/friendlyNets): Propanoate metabolism
Organism: Verminephrobacter eiseniae
9 reactions and 14 genes.
The model file names no subsystems; reactions are grouped by the subsystem or pathway that their identifiers have in BiGG, VMH, KEGG or MetaCyc, so a group may be only a fragment of its pathway.

1. (2S,3R)-3-hydroxybutane-1,2,3-tricarboxylate pyruvate-lyase (succinate-forming), EC 4.1.3.30
   Methylisocitrate <=> Pyruvate + Succinate  (cytosol)
   Genes: WP_265306355.1

2. Propionyladenylate:CoA propionyltransferase, EC 6.2.1.1, 6.2.1.17
   Propionyladenylate + CoA => AMP + H+ + Propionyl-CoA  (cytosol)
   Genes: WP_265304612.1

3. propanoyl-CoA:oxaloacetate C-propanoyltransferase (thioester-hydrolysing, 1-carboxyethyl-forming), EC 2.3.3.5, 4.1.3.31
   H2O + Oxaloacetate + Propionyl-CoA => 2-Methylcitrate + CoA + H+  (cytosol)
   Genes: WP_265299241.1

4. 2-Hydroxybutane-1,2,3-tricarboxylate hydro-lyase, EC 4.2.1.79
   2-Methylcitrate <=> cis-2-Methylaconitate + H2O  (cytosol)
   Genes: WP_265306356.1

5. (2S,3R)-3-Hydroxybutane-1,2,3-tricarboxylate hydro-lyase, EC 4.2.1.99
   Methylisocitrate <=> H2O + cis-2-Methylaconitate  (cytosol)
   Genes: WP_265305868.1 or WP_265304124.1

6. propanoyl-CoA:phosphate propanoyltransferase, EC 2.3.1.-, 2.3.1.222, 2.3.1.8
   Phosphate + Propionyl-CoA <=> Propionyl phosphate + CoA  (cytosol)
   Genes: WP_265305161.1

7. Propanoate:CoA ligase (ADP-forming), EC 6.2.1.13
   Propionate + ATP + CoA => ADP + Phosphate + Propionyl-CoA  (cytosol)
   Genes: WP_265306673.1

8. Propane-1,3-diol:NAD+ 1-oxidoreductase, EC 1.1.1.1, 1.1.1.202
   Propanal + NADH + H+ <=> Optal + NAD  (cytosol)
   Genes: WP_265304514.1 or WP_265305503.1 or WP_265306794.1

9. Acetoacetyl-CoA:acetate CoA-transferase, EC 2.8.3.-, 2.8.3.8
   Acetate + Acetoacetyl-CoA <=> Acetyl-CoA + Acetoacetate  (cytosol)
   Genes: WP_265307391.1 or WP_265306889.1 or WP_265304868.1 or WP_265306889.1 or WP_265304868.1

Genes: WP_265299241.1, WP_265306355.1, WP_265305161.1, WP_265304612.1, WP_265306673.1, WP_265306356.1, WP_265305868.1, WP_265304124.1, WP_265304514.1, WP_265305503.1, WP_265306794.1, WP_265307391.1, WP_265306889.1, WP_265304868.1